Pathway: Fatty acid metabolism - Prochlorococcus marinus NATL1A
KEGG pathway pme01212
Organism: Prochlorococcus marinus NATL1A (Prokaryotes > Bacteria > Cyanobacteriota > Prochlorococcus)
Projected from a reference pathway through KEGG orthologs, so not all of it need apply to this organism.
Class: Pathway map

[Fatty acid biosynthesis, elongation (module M00083, complete in this genome)]
1. Acetyl-[acyl-carrier protein] + Malonyl-[acyl-carrier protein] => Acetoacetyl-[acp]. Acetyl-[acyl-carrier protein] + Malonyl-[acyl-carrier protein] <=> Acetoacetyl-[acp] + CO2 + Acyl-carrier protein (R04355, EC 2.3.1.179). Catalysed by 3-oxoacyl-[acyl-carrier-protein] synthase II: fabF (NATL1_20611).
2. Acetoacetyl-[acp] => (3R)-3-Hydroxybutanoyl-[acyl-carrier protein]. (3R)-3-Hydroxybutanoyl-[acyl-carrier protein] + NADP+ <=> Acetoacetyl-[acp] + NADPH + H+ (R04533, EC 1.1.1.100). Catalysed by 3-oxoacyl-[acyl-carrier protein] reductase: NATL1_05081.
3. (3R)-3-Hydroxybutanoyl-[acyl-carrier protein] => But-2-enoyl-[acyl-carrier protein]. (3R)-3-Hydroxybutanoyl-[acyl-carrier protein] <=> But-2-enoyl-[acyl-carrier protein] + H2O (R04428, EC 4.2.1.59). Catalysed by 3-hydroxyacyl-[acyl-carrier-protein] dehydratase: fabZ (NATL1_17631).
4. But-2-enoyl-[acyl-carrier protein] => Butyryl-[acp]. Butyryl-[acp] + NAD+ <=> But-2-enoyl-[acyl-carrier protein] + NADH + H+ (R04429, EC 1.3.1.9). Catalysed by enoyl-[acyl-carrier protein] reductase I: fabI (NATL1_03621). Alternatively: Butyryl-[acp] + NADP+ <=> But-2-enoyl-[acyl-carrier protein] + NADPH + H+ (R04430, EC 1.3.1.10). Catalysed by enoyl-[acyl-carrier protein] reductase I: fabI.
5. Butyryl-[acp] + Malonyl-[acyl-carrier protein] => 3-Oxohexanoyl-[acp]. Butyryl-[acp] + Malonyl-[acyl-carrier protein] <=> 3-Oxohexanoyl-[acp] + CO2 + Acyl-carrier protein (R04952, EC 2.3.1.179). Catalysed by 3-oxoacyl-[acyl-carrier-protein] synthase II: fabF.
6. 3-Oxohexanoyl-[acp] => (3R)-3-Hydroxyhexanoyl-[acyl-carrier protein]. (3R)-3-Hydroxyhexanoyl-[acyl-carrier protein] + NADP+ <=> 3-Oxohexanoyl-[acp] + NADPH + H+ (R04953, EC 1.1.1.100). Catalysed by 3-oxoacyl-[acyl-carrier protein] reductase: NATL1_05081.
7. (3R)-3-Hydroxyhexanoyl-[acyl-carrier protein] => trans-Hex-2-enoyl-[acp]. (3R)-3-Hydroxyhexanoyl-[acyl-carrier protein] <=> trans-Hex-2-enoyl-[acp] + H2O (R04954, EC 4.2.1.59). Catalysed by 3-hydroxyacyl-[acyl-carrier-protein] dehydratase: fabZ.
8. trans-Hex-2-enoyl-[acp] => Hexanoyl-[acp]. Hexanoyl-[acp] + NAD+ <=> trans-Hex-2-enoyl-[acp] + NADH + H+ (R04955, EC 1.3.1.9). Catalysed by enoyl-[acyl-carrier protein] reductase I: fabI. Alternatively: Hexanoyl-[acp] + NADP+ <=> trans-Hex-2-enoyl-[acp] + NADPH + H+ (R04956, EC 1.3.1.10). Catalysed by enoyl-[acyl-carrier protein] reductase I: fabI.
9. Hexanoyl-[acp] + Malonyl-[acyl-carrier protein] => 3-Oxooctanoyl-[acp]. Hexanoyl-[acp] + Malonyl-[acyl-carrier protein] <=> 3-Oxooctanoyl-[acp] + CO2 + Acyl-carrier protein (R04957, EC 2.3.1.179). Catalysed by 3-oxoacyl-[acyl-carrier-protein] synthase II: fabF.
10. 3-Oxooctanoyl-[acp] => (3R)-3-Hydroxyoctanoyl-[acyl-carrier protein]. (3R)-3-Hydroxyoctanoyl-[acyl-carrier protein] + NADP+ <=> 3-Oxooctanoyl-[acp] + NADPH + H+ (R04536, EC 1.1.1.100). Catalysed by 3-oxoacyl-[acyl-carrier protein] reductase: NATL1_05081.
11. (3R)-3-Hydroxyoctanoyl-[acyl-carrier protein] => trans-Oct-2-enoyl-[acp]. (3R)-3-Hydroxyoctanoyl-[acyl-carrier protein] <=> trans-Oct-2-enoyl-[acp] + H2O (R04537, EC 4.2.1.59). Catalysed by 3-hydroxyacyl-[acyl-carrier-protein] dehydratase: fabZ.
12. trans-Oct-2-enoyl-[acp] => Octanoyl-[acp]. Octanoyl-[acp] + NAD+ <=> trans-Oct-2-enoyl-[acp] + NADH + H+ (R04958, EC 1.3.1.9). Catalysed by enoyl-[acyl-carrier protein] reductase I: fabI. Alternatively: Octanoyl-[acp] + NADP+ <=> trans-Oct-2-enoyl-[acp] + NADPH + H+ (R04959, EC 1.3.1.10). Catalysed by enoyl-[acyl-carrier protein] reductase I: fabI.
13. Octanoyl-[acp] + Malonyl-[acyl-carrier protein] => 3-Oxodecanoyl-[acp]. Octanoyl-[acp] + Malonyl-[acyl-carrier protein] <=> 3-Oxodecanoyl-[acp] + CO2 + Acyl-carrier protein (R04960, EC 2.3.1.179). Catalysed by 3-oxoacyl-[acyl-carrier-protein] synthase II: fabF.
14. 3-Oxodecanoyl-[acp] => (3R)-3-Hydroxydecanoyl-[acyl-carrier protein]. (3R)-3-Hydroxydecanoyl-[acyl-carrier protein] + NADP+ <=> 3-Oxodecanoyl-[acp] + NADPH (R04534, EC 1.1.1.100). Catalysed by 3-oxoacyl-[acyl-carrier protein] reductase: NATL1_05081.
15. (3R)-3-Hydroxydecanoyl-[acyl-carrier protein] => trans-Dec-2-enoyl-[acp]. (3R)-3-Hydroxydecanoyl-[acyl-carrier protein] <=> trans-Dec-2-enoyl-[acp] + H2O (R04535, EC 4.2.1.59). Catalysed by 3-hydroxyacyl-[acyl-carrier-protein] dehydratase: fabZ.
16. trans-Dec-2-enoyl-[acp] => Decanoyl-[acp]. Decanoyl-[acp] + NAD+ <=> trans-Dec-2-enoyl-[acp] + NADH + H+ (R04961, EC 1.3.1.9). Catalysed by enoyl-[acyl-carrier protein] reductase I: fabI. Alternatively: Decanoyl-[acp] + NADP+ <=> trans-Dec-2-enoyl-[acp] + NADPH + H+ (R04962, EC 1.3.1.10). Catalysed by enoyl-[acyl-carrier protein] reductase I: fabI.
17. Decanoyl-[acp] + Malonyl-[acyl-carrier protein] => 3-Oxododecanoyl-[acp]. Decanoyl-[acp] + Malonyl-[acyl-carrier protein] <=> 3-Oxododecanoyl-[acp] + CO2 + Acyl-carrier protein (R04963, EC 2.3.1.179). Catalysed by 3-oxoacyl-[acyl-carrier-protein] synthase II: fabF.
18. 3-Oxododecanoyl-[acp] => (3R)-3-Hydroxydodecanoyl-[acyl-carrier protein]. (3R)-3-Hydroxydodecanoyl-[acyl-carrier protein] + NADP+ <=> 3-Oxododecanoyl-[acp] + NADPH + H+ (R04964, EC 1.1.1.100). Catalysed by 3-oxoacyl-[acyl-carrier protein] reductase: NATL1_05081.
19. (3R)-3-Hydroxydodecanoyl-[acyl-carrier protein] => trans-Dodec-2-enoyl-[acp]. (3R)-3-Hydroxydodecanoyl-[acyl-carrier protein] <=> trans-Dodec-2-enoyl-[acp] + H2O (R04965, EC 4.2.1.59). Catalysed by 3-hydroxyacyl-[acyl-carrier-protein] dehydratase: fabZ.
20. trans-Dodec-2-enoyl-[acp] => Dodecanoyl-[acyl-carrier protein]. Dodecanoyl-[acyl-carrier protein] + NAD+ <=> trans-Dodec-2-enoyl-[acp] + NADH + H+ (R04724, EC 1.3.1.9). Catalysed by enoyl-[acyl-carrier protein] reductase I: fabI. Alternatively: Dodecanoyl-[acyl-carrier protein] + NADP+ <=> trans-Dodec-2-enoyl-[acp] + NADPH + H+ (R04725, EC 1.3.1.10). Catalysed by enoyl-[acyl-carrier protein] reductase I: fabI.
21. Dodecanoyl-[acyl-carrier protein] + Malonyl-[acyl-carrier protein] => 3-Oxotetradecanoyl-[acp]. Dodecanoyl-[acyl-carrier protein] + Malonyl-[acyl-carrier protein] <=> 3-Oxotetradecanoyl-[acp] + CO2 + Acyl-carrier protein (R04726, EC 2.3.1.179). Catalysed by 3-oxoacyl-[acyl-carrier-protein] synthase II: fabF.
22. 3-Oxotetradecanoyl-[acp] => (3R)-3-Hydroxytetradecanoyl-[acyl-carrier protein]. (3R)-3-Hydroxytetradecanoyl-[acyl-carrier protein] + NADP+ <=> 3-Oxotetradecanoyl-[acp] + NADPH + H+ (R04566, EC 1.1.1.100). Catalysed by 3-oxoacyl-[acyl-carrier protein] reductase: NATL1_05081.
23. (3R)-3-Hydroxytetradecanoyl-[acyl-carrier protein] => trans-Tetradec-2-enoyl-[acp]. (3R)-3-Hydroxytetradecanoyl-[acyl-carrier protein] <=> trans-Tetradec-2-enoyl-[acp] + H2O (R04568, EC 4.2.1.59). Catalysed by 3-hydroxyacyl-[acyl-carrier-protein] dehydratase: fabZ.
24. trans-Tetradec-2-enoyl-[acp] => Tetradecanoyl-[acp]. Tetradecanoyl-[acp] + NAD+ <=> trans-Tetradec-2-enoyl-[acp] + NADH + H+ (R04966, EC 1.3.1.9). Catalysed by enoyl-[acyl-carrier protein] reductase I: fabI. Alternatively: Tetradecanoyl-[acp] + NADP+ <=> trans-Tetradec-2-enoyl-[acp] + NADPH + H+ (R04967, EC 1.3.1.10). Catalysed by enoyl-[acyl-carrier protein] reductase I: fabI.
25. Tetradecanoyl-[acp] + Malonyl-[acyl-carrier protein] => 3-Oxohexadecanoyl-[acp]. Tetradecanoyl-[acp] + Malonyl-[acyl-carrier protein] <=> 3-Oxohexadecanoyl-[acp] + CO2 + Acyl-carrier protein (R04968, EC 2.3.1.179). Catalysed by 3-oxoacyl-[acyl-carrier-protein] synthase II: fabF.
26. 3-Oxohexadecanoyl-[acp] => (3R)-3-Hydroxypalmitoyl-[acyl-carrier protein]. (3R)-3-Hydroxypalmitoyl-[acyl-carrier protein] + NADP+ <=> 3-Oxohexadecanoyl-[acp] + NADPH + H+ (R04543, EC 1.1.1.100). Catalysed by 3-oxoacyl-[acyl-carrier protein] reductase: NATL1_05081.
27. (3R)-3-Hydroxypalmitoyl-[acyl-carrier protein] => trans-Hexadec-2-enoyl-[acp]. (3R)-3-Hydroxypalmitoyl-[acyl-carrier protein] <=> trans-Hexadec-2-enoyl-[acp] + H2O (R04544, EC 4.2.1.59). Catalysed by 3-hydroxyacyl-[acyl-carrier-protein] dehydratase: fabZ.
28. trans-Hexadec-2-enoyl-[acp] => Hexadecanoyl-[acp]. Hexadecanoyl-[acp] + NAD+ <=> trans-Hexadec-2-enoyl-[acp] + NADH + H+ (R04969, EC 1.3.1.9). Catalysed by enoyl-[acyl-carrier protein] reductase I: fabI. Alternatively: Hexadecanoyl-[acp] + NADP+ <=> trans-Hexadec-2-enoyl-[acp] + NADPH + H+ (R04970, EC 1.3.1.10). Catalysed by enoyl-[acyl-carrier protein] reductase I: fabI.

[Fatty acid biosynthesis, initiation (module M00082, complete in this genome)]
1. Acetyl-CoA => Malonyl-CoA. ATP + Acetyl-CoA + HCO3- <=> ADP + Orthophosphate + Malonyl-CoA (R00742, EC 6.4.1.2). Catalysed by acetyl-CoA carboxylase, biotin carboxylase subunit: accC (NATL1_01241); acetyl-CoA carboxylase carboxyl transferase subunit alpha: accA (NATL1_05901); acetyl-CoA carboxylase carboxyl transferase subunit beta: accD (NATL1_08231); acetyl-CoA carboxylase biotin carboxyl carrier protein: accB (NATL1_00261).
2. Malonyl-CoA => Malonyl-[acyl-carrier protein]. Malonyl-CoA + Acyl-carrier protein <=> CoA + Malonyl-[acyl-carrier protein] (R01626, EC 2.3.1.39). Catalysed by [acyl-carrier-protein] S-malonyltransferase: fabD (NATL1_02091).
3. From the substrate of step 1: Acetyl-CoA => Acetyl-[acyl-carrier protein]. Reaction R01624. No gene is listed for this step.
4. Acetyl-[acyl-carrier protein] + Malonyl-[acyl-carrier protein] => Acetoacetyl-[acp]. Reaction R04355 (fabF), as in step 1 of module M00083.
- Alternative to steps 3-4: Acetyl-CoA + Malonyl-[acyl-carrier protein] => Acetoacetyl-[acp]. Acetyl-CoA + Malonyl-[acyl-carrier protein] <=> Acetoacetyl-[acp] + CoA + CO2 (R10707, EC 2.3.1.180). Catalysed by 3-oxoacyl-[acyl-carrier-protein] synthase III: fabH (NATL1_02081).

[Further reactions]
- Hexadecanoic acid => Palmitoyl-CoA. ATP + Hexadecanoic acid + CoA <=> AMP + Palmitoyl-CoA + Diphosphate (R01280, EC 6.2.1.3). Catalysed by long-chain-fatty-acid---CoA ligase: fadD (NATL1_04541).
- Hexadecanoyl-[acp] => 3-Oxostearoyl-[acp]. Hexadecanoyl-[acp] + Malonyl-[acyl-carrier protein] <=> 3-Oxostearoyl-[acp] + Acyl-carrier protein + CO2 (R07762, EC 2.3.1.179). Catalysed by 3-oxoacyl-[acyl-carrier-protein] synthase II: fabF.
- 3-Oxostearoyl-[acp] => (3R)-3-Hydroxyoctadecanoyl-[acyl-carrier protein]. 3-Oxostearoyl-[acp] + NADPH + H+ <=> (3R)-3-Hydroxyoctadecanoyl-[acyl-carrier protein] + NADP+ (R07763, EC 1.1.1.100). Catalysed by 3-oxoacyl-[acyl-carrier protein] reductase: NATL1_05081.
- (3R)-3-Hydroxyoctadecanoyl-[acyl-carrier protein] => (2E)-Octadecenoyl-[acp]. (3R)-3-Hydroxyoctadecanoyl-[acyl-carrier protein] <=> (2E)-Octadecenoyl-[acp] + H2O (R07764, EC 2.3.1.-, 4.2.1.-). Catalysed by 3-hydroxyacyl-[acyl-carrier-protein] dehydratase: fabZ.
- (2E)-Octadecenoyl-[acp] => Octadecanoyl-[acyl-carrier protein]. (2E)-Octadecenoyl-[acp] + NADH + H+ <=> Octadecanoyl-[acyl-carrier protein] + NAD+ (R07765, EC 1.3.1.9). Catalysed by enoyl-[acyl-carrier protein] reductase I: fabI.

[Modules complete in this genome]
- beta-Oxidation, acyl-CoA synthesis (M00086)
- Fatty acid biosynthesis, initiation (M00082)
- Fatty acid biosynthesis, elongation (M00083)

[Related pathways]
- Citrate cycle (TCA cycle)
